filtered-Reactions.tbl (DriesClose/Validation-PaRMMoSaHN), a genome-scale metabolic model of an organism or community that the file does not name: subsystems with one or two reactions (part 3 of 3)

geranylgeranyl diphosphate biosynthesis
1. trans,trans-Farnesyl-diphosphate:isopentenyl-diphosphate farnesyltranstransferase, EC 2.5.1.29
   Isopentenyldiphosphate + Farnesyldiphosphate → H+ + PPi + Geranylgeranyl diphosphate  (cytosol)
   Genes: BPNJPA_06710

fusicoccin A biosynthesis
1. trans,trans-Farnesyl-diphosphate:isopentenyl-diphosphate farnesyltranstransferase, EC 2.5.1.29
   Isopentenyldiphosphate + Farnesyldiphosphate → H+ + PPi + Geranylgeranyl diphosphate  (cytosol)
   Genes: BPNJPA_06710

plaunotol biosynthesis
1. trans,trans-Farnesyl-diphosphate:isopentenyl-diphosphate farnesyltranstransferase, EC 2.5.1.29
   Isopentenyldiphosphate + Farnesyldiphosphate → H+ + PPi + Geranylgeranyl diphosphate  (cytosol)
   Genes: BPNJPA_06710

paspaline biosynthesis
1. trans,trans-Farnesyl-diphosphate:isopentenyl-diphosphate farnesyltranstransferase, EC 2.5.1.29
   Isopentenyldiphosphate + Farnesyldiphosphate → H+ + PPi + Geranylgeranyl diphosphate  (cytosol)
   Genes: BPNJPA_06710

brassicicene C biosynthesis
1. trans,trans-Farnesyl-diphosphate:isopentenyl-diphosphate farnesyltranstransferase, EC 2.5.1.29
   Isopentenyldiphosphate + Farnesyldiphosphate → H+ + PPi + Geranylgeranyl diphosphate  (cytosol)
   Genes: BPNJPA_06710

ophiobolin F biosynthesis
1. trans,trans-Farnesyl-diphosphate:isopentenyl-diphosphate farnesyltranstransferase, EC 2.5.1.29
   Isopentenyldiphosphate + Farnesyldiphosphate → H+ + PPi + Geranylgeranyl diphosphate  (cytosol)
   Genes: BPNJPA_06710

fructose degradation
1. ATP:D-fructose-1-phosphate 6-phosphotransferase, EC 2.7.1.56
   ATP + D-fructose-1-phosphate → H+ + ADP + D-fructose-1,6-bisphosphate  (cytosol)
   Genes: BPNJPA_05900
2. ATP:D-tagatose-6-phosphate 1-phosphotransferase, EC 2.7.1.11
   ATP + D-Tagatose 6-phosphate → H+ + ADP + D-Tagatose 1,6-biphosphate  (cytosol)
   Genes: BPNJPA_02180 or BPNJPA_02910 or BPNJPA_05900

N-acetylneuraminate and N-acetylmannosamine degradation I
1. N-Acetyl-D-glucosamine 6-phosphate 2-epimerase, EC 5.1.3.9
   N-Acetyl-D-glucosamine 6-phosphate ⇌ N-Acetylmannosamine 6-phosphate  (cytosol)
   Genes: BPNJPA_04980
2. N-Acyl-D-glucosamine 6-phosphate 2-epimerase, EC 5.1.3.9
   N-Acyl-D-mannosamine 6-phosphate ⇌ N-Acyl-D-glucosamine 6-phosphate  (cytosol)
   Genes: BPNJPA_04980

pyrimidine deoxyribonucleosides salvage
1. 5,10-Methylenetetrahydrofolate:dUMP C-methyltransferase, EC 2.1.1.45
   5-10-Methylenetetrahydrofolate + dUMP → Dihydrofolate + dTMP  (cytosol)
   Genes: BPNJPA_04730
2. TMDSf, EC 2.1.1.45
   5-10-Methylenetetrahydrofolate + dUMP + FMNH2 ⇌ H+ + FMN + Tetrahydrofolate + dTMP  (cytosol)
   Genes: BPNJPA_04730

retinoate biosynthesis I
1. Retinol:NAD+ oxidoreductase, EC 1.1.1.1
   NAD + Retinol ⇌ H+ + NADH + Retinal  (cytosol)
   Genes: BPNJPA_00800 or BPNJPA_09015

L-lysine degradation XI (mammalian)
1. N6-(L-1,3-Dicarboxypropyl)-L-lysine:NAD+ oxidoreductase, EC 1.5.1.9
   H2O + NAD + Saccharopine ⇌ H+ + L-Glutamate + NADH + 2-Aminoadipate 6-semialdehyde  (cytosol)
   Genes: BPNJPA_14575

DIBOA-glucoside biosynthesis
1. (1S,2R)-1-C-(indol-3-yl)glycerol 3-phosphate D-glyceraldehyde-3-phosphate-lyase, EC 4.2.1.20
   Indoleglycerol phosphate ⇌ indol + Glyceraldehyde3-phosphate  (cytosol)
   Genes: BPNJPA_02400 and BPNJPA_02405

glycerol degradation III
1. Propane-1,3-diol:NAD+ 1-oxidoreductase, EC 1.1.1.1
   H+ + NADH + Propanal ⇌ NAD + Optal  (cytosol)
   Genes: BPNJPA_00800 or BPNJPA_01710 or BPNJPA_01715 or BPNJPA_07535 or BPNJPA_09015 or BPNJPA_14555
2. propane-1,3-diol:NAD+ 1-oxidoreductase, EC 1.1.1.202
   NAD + 1,3-Propanediol ⇌ H+ + NADH + 3-Hydroxypropanal  (cytosol)
   Genes: BPNJPA_00800 or BPNJPA_01710 or BPNJPA_01715 or BPNJPA_07535 or BPNJPA_09015 or BPNJPA_14555

D-xylose degradation VI
1. D-Xylonate hydro-lyase, EC 4.2.1.82
   D-Xylonate → H2O + 2-Dehydro-3-deoxy-D-xylonate  (cytosol)
   Genes: BPNJPA_06200 or BPNJPA_09130

phosphopantothenate biosynthesis I
1. (R)-Pantoate:beta-alanine ligase (AMP-forming), EC 6.3.2.1
   ATP + beta-Alanine + Pantoate → 2 H+ + AMP + PPi + PAN  (cytosol)
   Genes: BPNJPA_13020

L-arabinose degradation V
1. L-Arabinonate hydro-lyase, EC 4.2.1.25
   L-Arabinonate → H2O + 2-Dehydro-3-deoxy-L-pentonate  (cytosol)
   Genes: BPNJPA_06200 or BPNJPA_09130

dTDP-D-forosamine biosynthesis
1. dTDPglucose 4,6-hydro-lyase, EC 4.2.1.46
   dTDPglucose → H2O + dTDP-4-oxo-6-deoxy-D-glucose  (cytosol)
   Genes: BPNJPA_10150

dTDP-D-desosamine biosynthesis
1. dTDPglucose 4,6-hydro-lyase, EC 4.2.1.46
   dTDPglucose → H2O + dTDP-4-oxo-6-deoxy-D-glucose  (cytosol)
   Genes: BPNJPA_10150

dTDP-3-acetamido-alpha-D-fucose biosynthesis
1. dTDPglucose 4,6-hydro-lyase, EC 4.2.1.46
   dTDPglucose → H2O + dTDP-4-oxo-6-deoxy-D-glucose  (cytosol)
   Genes: BPNJPA_10150

dTDP-D-olivose, dTDP-D-oliose and dTDP-D-mycarose biosynthesis
1. dTDPglucose 4,6-hydro-lyase, EC 4.2.1.46
   dTDPglucose → H2O + dTDP-4-oxo-6-deoxy-D-glucose  (cytosol)
   Genes: BPNJPA_10150

dTDP-L-olivose biosynthesis
1. dTDPglucose 4,6-hydro-lyase, EC 4.2.1.46
   dTDPglucose → H2O + dTDP-4-oxo-6-deoxy-D-glucose  (cytosol)
   Genes: BPNJPA_10150

dTDP-L-mycarose biosynthesis
1. dTDPglucose 4,6-hydro-lyase, EC 4.2.1.46
   dTDPglucose → H2O + dTDP-4-oxo-6-deoxy-D-glucose  (cytosol)
   Genes: BPNJPA_10150

dTDP-L-megosamine biosynthesis
1. dTDPglucose 4,6-hydro-lyase, EC 4.2.1.46
   dTDPglucose → H2O + dTDP-4-oxo-6-deoxy-D-glucose  (cytosol)
   Genes: BPNJPA_10150

dTDP-4-O-demethyl-beta-L-noviose biosynthesis
1. dTDPglucose 4,6-hydro-lyase, EC 4.2.1.46
   dTDPglucose → H2O + dTDP-4-oxo-6-deoxy-D-glucose  (cytosol)
   Genes: BPNJPA_10150

dTDP-D-beta-fucofuranose biosynthesis
1. dTDPglucose 4,6-hydro-lyase, EC 4.2.1.46
   dTDPglucose → H2O + dTDP-4-oxo-6-deoxy-D-glucose  (cytosol)
   Genes: BPNJPA_10150

dTDP-N-acetylthomosamine biosynthesis
1. dTDPglucose 4,6-hydro-lyase, EC 4.2.1.46
   dTDPglucose → H2O + dTDP-4-oxo-6-deoxy-D-glucose  (cytosol)
   Genes: BPNJPA_10150

dTDP-N-acetylviosamine biosynthesis
1. dTDPglucose 4,6-hydro-lyase, EC 4.2.1.46
   dTDPglucose → H2O + dTDP-4-oxo-6-deoxy-D-glucose  (cytosol)
   Genes: BPNJPA_10150

dTDP-3-acetamido-3,6-dideoxy-alpha-D-glucose biosynthesis
1. dTDPglucose 4,6-hydro-lyase, EC 4.2.1.46
   dTDPglucose → H2O + dTDP-4-oxo-6-deoxy-D-glucose  (cytosol)
   Genes: BPNJPA_10150

dTDP-6-deoxy-alpha-D-allose biosynthesis
1. dTDPglucose 4,6-hydro-lyase, EC 4.2.1.46
   dTDPglucose → H2O + dTDP-4-oxo-6-deoxy-D-glucose  (cytosol)
   Genes: BPNJPA_10150

dTDP-alpha-D-mycaminose biosynthesis
1. dTDPglucose 4,6-hydro-lyase, EC 4.2.1.46
   dTDPglucose → H2O + dTDP-4-oxo-6-deoxy-D-glucose  (cytosol)
   Genes: BPNJPA_10150

dTDP-beta-L-4-epi-vancosamine biosynthesis
1. dTDPglucose 4,6-hydro-lyase, EC 4.2.1.46
   dTDPglucose → H2O + dTDP-4-oxo-6-deoxy-D-glucose  (cytosol)
   Genes: BPNJPA_10150

dTDP-beta-L-digitoxose biosynthesis
1. dTDPglucose 4,6-hydro-lyase, EC 4.2.1.46
   dTDPglucose → H2O + dTDP-4-oxo-6-deoxy-D-glucose  (cytosol)
   Genes: BPNJPA_10150

dTDP-D-ravidosamine and dTDP-4-acetyl-D-ravidosamine biosynthesis
1. dTDPglucose 4,6-hydro-lyase, EC 4.2.1.46
   dTDPglucose → H2O + dTDP-4-oxo-6-deoxy-D-glucose  (cytosol)
   Genes: BPNJPA_10150

dTDP-L-daunosamine biosynthesis
1. dTDPglucose 4,6-hydro-lyase, EC 4.2.1.46
   dTDPglucose → H2O + dTDP-4-oxo-6-deoxy-D-glucose  (cytosol)
   Genes: BPNJPA_10150

dTDP-sibirosamine biosynthesis
1. dTDPglucose 4,6-hydro-lyase, EC 4.2.1.46
   dTDPglucose → H2O + dTDP-4-oxo-6-deoxy-D-glucose  (cytosol)
   Genes: BPNJPA_10150

spermine biosynthesis
1. S-adenosylmethioninamine:spermidine 3-aminopropyltransferase, EC 2.5.1.16
   S-Adenosylmethioninamine + Spermidine ⇌ H+ + 5-Methylthioadenosine + Spermine  (cytosol)
   Genes: BPNJPA_14585

D-arabinose degradation IV
1. D-Arabinonate hydro-lyase, EC 4.2.1.5
   D-Arabinonate → H2O + 2-Dehydro-3-deoxy-D-xylonate  (cytosol)
   Genes: BPNJPA_09855

D-galactonate degradation
1. D-Galactonate hydro-lyase, EC 4.2.1.140, 4.2.1.6
   D-Galactonate → H2O + 2-Dehydro-3-deoxy-D-galactonate  (cytosol)
   Genes: BPNJPA_06200 or BPNJPA_09130

3-dehydroquinate biosynthesis I
1. 2-Dehydro-3-deoxy-D-arabino-heptonate 7-phosphate phosphate-lyase (cyclyzing), EC 4.2.3.4, 4.6.1.3
   DAHP → Phosphate + 5-Dehydroquinate  (cytosol)
   Genes: BPNJPA_10665

quinate degradation II
1. 3-Dehydroquinate hydro-lyase, EC 4.2.1.10
   5-Dehydroquinate → H2O + 3-Dehydroshikimate  (cytosol)
   Genes: BPNJPA_00985

gallate biosynthesis
1. 3-Dehydroquinate hydro-lyase, EC 4.2.1.10
   5-Dehydroquinate → H2O + 3-Dehydroshikimate  (cytosol)
   Genes: BPNJPA_00985

quinate degradation I
1. 3-Dehydroquinate hydro-lyase, EC 4.2.1.10
   5-Dehydroquinate → H2O + 3-Dehydroshikimate  (cytosol)
   Genes: BPNJPA_00985

L-arginine degradation VIII (arginine oxidase pathway)
1. 2-oxo-5-Guanidinopentanoate carboxy-lyase, EC 4.1.1.75
   H+ + 2-Oxo-5-guanidinopentanoate → CO2 + 4-Guanidinobutanal  (cytosol)
   Genes: BPNJPA_04755 or BPNJPA_09125

L-arginine degradation IX (arginine:pyruvate transaminase pathway)
1. L-arginine:pyruvate aminotransferase, EC 2.6.1.84
   Pyruvate + L-Arginine ⇌ L-Alanine + 2-Oxo-5-guanidinopentanoate  (cytosol)
   Genes: BPNJPA_14310
2. 2-oxo-5-Guanidinopentanoate carboxy-lyase, EC 4.1.1.75
   H+ + 2-Oxo-5-guanidinopentanoate → CO2 + 4-Guanidinobutanal  (cytosol)
   Genes: BPNJPA_04755 or BPNJPA_09125

L-arginine degradation XII
1. 2-oxo-5-Guanidinopentanoate carboxy-lyase, EC 4.1.1.75
   H+ + 2-Oxo-5-guanidinopentanoate → CO2 + 4-Guanidinobutanal  (cytosol)
   Genes: BPNJPA_04755 or BPNJPA_09125

lactose and galactose degradation I
1. ATP:D-tagatose-6-phosphate 1-phosphotransferase, EC 2.7.1.11
   ATP + D-Tagatose 6-phosphate → H+ + ADP + D-Tagatose 1,6-biphosphate  (cytosol)
   Genes: BPNJPA_02180 or BPNJPA_02910 or BPNJPA_05900
2. Lactose 6-phosphate 6-phosphogalactohydrolase, EC 3.2.1.85
   H2O + Lactose-6-phosphate → beta-D-Glucose + 6-Phospho-D-galactose  (cytosol)
   Genes: BPNJPA_00535 or BPNJPA_02840 or BPNJPA_06055 or BPNJPA_07525 or BPNJPA_09500 or BPNJPA_13090

galactitol degradation
1. ATP:D-tagatose-6-phosphate 1-phosphotransferase, EC 2.7.1.11
   ATP + D-Tagatose 6-phosphate → H+ + ADP + D-Tagatose 1,6-biphosphate  (cytosol)
   Genes: BPNJPA_02180 or BPNJPA_02910 or BPNJPA_05900

N-acetyl-D-galactosamine degradation
1. ATP:D-tagatose-6-phosphate 1-phosphotransferase, EC 2.7.1.11
   ATP + D-Tagatose 6-phosphate → H+ + ADP + D-Tagatose 1,6-biphosphate  (cytosol)
   Genes: BPNJPA_02180 or BPNJPA_02910 or BPNJPA_05900

D-galactosamine and N-acetyl-D-galactosamine degradation
1. ATP:D-tagatose-6-phosphate 1-phosphotransferase, EC 2.7.1.11
   ATP + D-Tagatose 6-phosphate → H+ + ADP + D-Tagatose 1,6-biphosphate  (cytosol)
   Genes: BPNJPA_02180 or BPNJPA_02910 or BPNJPA_05900

coenzyme A biosynthesis II (eukaryotic)
1. N-[(R)-4'-Phosphopantothenoyl]-L-cysteine carboxy-lyase, EC 4.1.1.36
   H+ + (R)-4'-Phosphopantothenoyl-L-cysteine → CO2 + Phosphopantetheine  (cytosol)
   Genes: BPNJPA_13175

L-carnitine biosynthesis
1. 4-Trimethylammoniobutanal:NAD+ 1-oxidoreductase, EC 1.2.1.3, 1.1.1.70
   H2O + NAD + 4-Trimethylammoniobutanal ⇌ 2 H+ + NADH + gamma-butyrobetaine  (cytosol)
   Genes: BPNJPA_01710 or BPNJPA_01715 or BPNJPA_14555

phytate degradation I
1. myo-inositol-hexakisphosphate 4-phosphohydrolase, EC 3.1.3.62, 3.1.3.26
   H2O + Phytate → H+ + Phosphate + Inositol 1,2,3,5,6-pentakisphosphate  (cytosol)
   Genes: BPNJPA_05235
2. myo-inositol-hexakisphosphate 4-phosphohydrolase, EC 3.1.3.62, 3.1.3.26
   H2O + Phytate → 6 H+ + Phosphate + (1R,2R,3S,4R,5S,6S)-6-hydroxycyclohexane-1,2,3,4,5-pentayl pentakis(phosphate)  (cytosol)
   Genes: BPNJPA_05235

thiamine salvage IV (yeast)
1. ATP:4-amino-5-hydroxymethyl-2-methylpyrimidine 5-phosphotransferase, EC 2.7.1.49
   ATP + Toxopyrimidine → H+ + ADP + 4-Amino-5-phosphomethyl-2-methylpyrimidine  (cytosol)
   Genes: BPNJPA_04155
2. ATP:4-amino-2-methyl-5-phosphomethylpyrimidine phosphotransferase, EC 2.7.4.7
   H+ + ATP + 4-Amino-5-phosphomethyl-2-methylpyrimidine ⇌ ADP + 4-Amino-2-methyl-5-diphosphomethylpyrimidine  (cytosol)
   Genes: BPNJPA_04155

hydroxymethylpyrimidine salvage
1. ATP:4-amino-5-hydroxymethyl-2-methylpyrimidine 5-phosphotransferase, EC 2.7.1.49
   ATP + Toxopyrimidine → H+ + ADP + 4-Amino-5-phosphomethyl-2-methylpyrimidine  (cytosol)
   Genes: BPNJPA_04155
2. ATP:4-amino-2-methyl-5-phosphomethylpyrimidine phosphotransferase, EC 2.7.4.7
   H+ + ATP + 4-Amino-5-phosphomethyl-2-methylpyrimidine ⇌ ADP + 4-Amino-2-methyl-5-diphosphomethylpyrimidine  (cytosol)
   Genes: BPNJPA_04155

L-selenocysteine biosynthesis I (bacteria)
1. ATP:selenide, water phosphotransferase, EC 2.7.9.3
   H2O + ATP + Selenide ⇌ 2 H+ + Phosphate + AMP + Selenophosphate  (cytosol)
   Genes: BPNJPA_10525
2. L-Serine:tRNA(Ser) ligase (AMP-forming), EC 6.1.1.11
   ATP + L-Serine + tRNA(Ser) ⇌ 2 H+ + AMP + PPi + L-Seryl-tRNA(Ser)  (cytosol)
   Genes: BPNJPA_15485

L-selenocysteine biosynthesis II (archaea and eukaryotes)
1. ATP:selenide, water phosphotransferase, EC 2.7.9.3
   H2O + ATP + Selenide ⇌ 2 H+ + Phosphate + AMP + Selenophosphate  (cytosol)
   Genes: BPNJPA_10525
2. L-Serine:tRNA(Ser) ligase (AMP-forming), EC 6.1.1.11
   ATP + L-Serine + tRNA(Ser) ⇌ 2 H+ + AMP + PPi + L-Seryl-tRNA(Ser)  (cytosol)
   Genes: BPNJPA_15485

iso-bile acids biosynthesis I
1. 3alpha-Hydroxy-5beta-cholanate:NAD+ oxidoreductase, EC 1.1.1.52
   NAD + Lithocholate ⇌ H+ + NADH + 3-Oxo-5beta-cholanate  (cytosol)
   Genes: BPNJPA_01110 or BPNJPA_11620
2. 3alpha-hydroxycholanate dehydrogenase (NAD+) utilizing DCA
   NAD + Deoxycholate ⇌ H+ + NADH + (5beta,12alpha)-12-hydroxy-3-oxocholan-24-oate  (cytosol)
   Genes: BPNJPA_01110 or BPNJPA_11620

bile acids 3-O-epimerization
1. 3alpha-Hydroxy-5beta-cholanate:NAD+ oxidoreductase, EC 1.1.1.52
   NAD + Lithocholate ⇌ H+ + NADH + 3-Oxo-5beta-cholanate  (cytosol)
   Genes: BPNJPA_01110 or BPNJPA_11620
2. 3alpha-hydroxycholanate dehydrogenase (NAD+) utilizing DCA
   NAD + Deoxycholate ⇌ H+ + NADH + (5beta,12alpha)-12-hydroxy-3-oxocholan-24-oate  (cytosol)
   Genes: BPNJPA_01110 or BPNJPA_11620

L-serine biosynthesis I
1. 3-Phosphoserine:2-oxoglutarate aminotransferase, EC 2.6.1.52
   2-Oxoglutarate + phosphoserine ⇌ L-Glutamate + 3-Phosphonooxypyruvate  (cytosol)
   Genes: BPNJPA_09120
2. O-Phospho-4-hydroxy-L-threonine:2-oxoglutarate aminotransferase, EC 2.6.1.52
   2-Oxoglutarate + 4-(Phosphonooxy)-threonine ⇌ L-Glutamate + 2-Oxo-3-hydroxy-4-phosphobutanoate  (cytosol)
   Genes: BPNJPA_09120

L-arginine degradation II (AST pathway)
1. N2-succinyl-L-ornithine:2-oxoglutarate 5-aminotransferase, EC 2.6.1.81
   2-Oxoglutarate + N2-Succinyl-L-ornithine ⇌ L-Glutamate + N-Succinyl-L-glutamate 5-semialdehyde  (cytosol)
   Genes: BPNJPA_09905

4-amino-2-methyl-5-diphosphomethylpyrimidine biosynthesis II
1. ATP:4-amino-2-methyl-5-phosphomethylpyrimidine phosphotransferase, EC 2.7.4.7
   H+ + ATP + 4-Amino-5-phosphomethyl-2-methylpyrimidine ⇌ ADP + 4-Amino-2-methyl-5-diphosphomethylpyrimidine  (cytosol)
   Genes: BPNJPA_04155

phenyl adenosylcobamide biosynthesis from adenosylcobinamide-GDP
1. Adenosylcobalamin 5'-phosphate synthase, EC 2.7.8.26
   alpha-Ribazole + Adenosylcobinamide-GDP ⇌ H+ + GMP + Calomide  (cytosol)
   Genes: BPNJPA_05185
2. adenosylcobinamide-GDP ribazoletransferase, EC 2.7.8.26
   Adenosylcobinamide-GDP + N1-(5-Phospho-alpha-D-ribosyl)-5-hydroxybenzimidazole → H+ + GMP + Coalpha-[alpha-(5-hydroxybenzimidazolyl)]-Cobeta-adenosylcobamide 5'-phosphate  (cytosol)
   Genes: BPNJPA_05185

4-methylphenyl adenosylcobamide biosynthesis from adenosylcobinamide-GDP
1. Adenosylcobalamin 5'-phosphate synthase, EC 2.7.8.26
   alpha-Ribazole + Adenosylcobinamide-GDP ⇌ H+ + GMP + Calomide  (cytosol)
   Genes: BPNJPA_05185
2. adenosylcobinamide-GDP ribazoletransferase, EC 2.7.8.26
   Adenosylcobinamide-GDP + N1-(5-Phospho-alpha-D-ribosyl)-5-hydroxybenzimidazole → H+ + GMP + Coalpha-[alpha-(5-hydroxybenzimidazolyl)]-Cobeta-adenosylcobamide 5'-phosphate  (cytosol)
   Genes: BPNJPA_05185

adenosylcobalamin biosynthesis from adenosylcobinamide-GDP II
1. Adenosylcobalamin 5'-phosphate synthase, EC 2.7.8.26
   alpha-Ribazole + Adenosylcobinamide-GDP ⇌ H+ + GMP + Calomide  (cytosol)
   Genes: BPNJPA_05185
2. adenosylcobinamide-GDP ribazoletransferase, EC 2.7.8.26
   Adenosylcobinamide-GDP + N1-(5-Phospho-alpha-D-ribosyl)-5-hydroxybenzimidazole → H+ + GMP + Coalpha-[alpha-(5-hydroxybenzimidazolyl)]-Cobeta-adenosylcobamide 5'-phosphate  (cytosol)
   Genes: BPNJPA_05185

LNT-DEGRADATION
1. beta-D-Galactopyranosyl-(13)-N-acetyl-D-hexosamine:phosphate galactosyltransferase, EC 2.4.1.211
   Phosphate + Lacto-N-biose → N-Acetyl-D-glucosamine + D-Galactose 1-phosphate  (cytosol)
   Genes: BPNJPA_04060
2. beta-D-galactopyranosyl-(1->3)-N-acetyl-D-hexosamine:phosphate galactosyltransferase, EC 2.4.1.211
   Phosphate + Lacto-N-biose → D-Galactose 1-phosphate + N-Acetyl-beta-D-glucosamine  (cytosol)
   Genes: BPNJPA_04060

D-galactarate degradation I
1. galactarate hydro-lyase (5-dehydro-4-deoxy-D-glucarate-forming), EC 4.2.1.42
   D-Mucic acid → H2O + 5-Dehydro-4-deoxy-D-glucarate  (cytosol)
   Genes: BPNJPA_09855
2. ATP:(R)-glycerate 2-phosphotransferase, EC 2.7.1.31
   ATP + Glycerate → H+ + ADP + 2-Phospho-D-glycerate  (cytosol)
   Genes: BPNJPA_07900

di-trans,poly-cis-undecaprenyl phosphate biosynthesis
1. Undecaprenyl-diphosphate phosphohydrolase, EC 3.6.1.27
   H2O + Bactoprenyl diphosphate → 2 H+ + Phosphate + Undecaprenylphosphate  (cytosol)
   Genes: BPNJPA_00780

L-arabinose degradation I
1. L-ribulose-5-phosphate 4-epimerase, EC 5.1.3.4
   L-ribulose-5-phosphate ⇌ D-Xylulose5-phosphate  (cytosol)
   Genes: BPNJPA_00335

L-lyxose degradation
1. L-ribulose-5-phosphate 4-epimerase, EC 5.1.3.4
   L-ribulose-5-phosphate ⇌ D-Xylulose5-phosphate  (cytosol)
   Genes: BPNJPA_00335

L-ascorbate degradation I (bacterial, anaerobic)
1. L-ribulose-5-phosphate 4-epimerase, EC 5.1.3.4
   L-ribulose-5-phosphate ⇌ D-Xylulose5-phosphate  (cytosol)
   Genes: BPNJPA_00335

L-ascorbate degradation II (bacterial, aerobic)
1. L-ribulose-5-phosphate 4-epimerase, EC 5.1.3.4
   L-ribulose-5-phosphate ⇌ D-Xylulose5-phosphate  (cytosol)
   Genes: BPNJPA_00335

adenosylcobinamide-GDP biosynthesis from cobyrinate a,c-diamide
1. adenosylcobyric acid:(R)-1-aminopropan-2-yl phosphate ligase, EC 6.3.1.10
   ATP + (R)-1-Aminopropan-2-yl phosphate + Adenosylcobyric acid → H+ + ADP + Phosphate + Adenosyl cobinamide phosphate  (cytosol)
   Genes: BPNJPA_05195
2. adenosylcobyric acid:(R)-1-aminopropan-2-ol ligase (ADP-forming), EC 6.3.1.10
   ATP + 1-Aminopropan-2-ol + Adenosylcobyric acid → H+ + ADP + Phosphate + Adenosyl cobinamide  (cytosol)
   Genes: BPNJPA_05195

adenosylcobinamideGDP salvage from cobinamide II
1. adenosylcobyric acid:(R)-1-aminopropan-2-yl phosphate ligase, EC 6.3.1.10
   ATP + (R)-1-Aminopropan-2-yl phosphate + Adenosylcobyric acid → H+ + ADP + Phosphate + Adenosyl cobinamide phosphate  (cytosol)
   Genes: BPNJPA_05195
2. adenosylcobyric acid:(R)-1-aminopropan-2-ol ligase (ADP-forming), EC 6.3.1.10
   ATP + 1-Aminopropan-2-ol + Adenosylcobyric acid → H+ + ADP + Phosphate + Adenosyl cobinamide  (cytosol)
   Genes: BPNJPA_05195

aminopropanol phosphate biosynthesis I
1. L-threonine-O-3-phosphate carboxy-lyase, EC 4.1.1.81
   H+ + L-Threonine phosphate → CO2 + (R)-1-Aminopropan-2-yl phosphate  (cytosol)
   Genes: BPNJPA_05200

pyridoxal 5'-phosphate biosynthesis II
1. Pyridoxal 5-phosphate synthase, EC 4.3.3.6
   L-Glutamine + Glyceraldehyde3-phosphate + D-Ribulose5-phosphate → H+ + 3 H2O + Phosphate + L-Glutamate + Pyridoxal phosphate  (cytosol)
   Genes: BPNJPA_14760

candicidin biosynthesis
1. Acetyl-CoA carbon-dioxide ligase, EC 2.1.3.15
   Acetyl-CoA + carboxybiotin → Malonyl-CoA + BIOT  (cytosol)
   Genes: BPNJPA_01085
2. Acetyl-CoA:carbon-dioxide ligase (ADP-forming), EC 2.1.3.15
   Acetyl-CoA + Carboxybiotin-carboxyl-carrier protein → Malonyl-CoA + Holo-[carboxylase]  (cytosol)
   Genes: BPNJPA_01085

mycobactin biosynthesis
1. Malonyl-CoA:[acyl-carrier-protein] S-malonyltransferase, EC 2.3.1.39
   Malonyl-CoA + ACP → CoA + Malonyl-acyl-carrierprotein-  (cytosol)
   Genes: BPNJPA_01115

fatty acid biosynthesis (plant mitochondria)
1. Malonyl-CoA:[acyl-carrier-protein] S-malonyltransferase, EC 2.3.1.39
   Malonyl-CoA + ACP → CoA + Malonyl-acyl-carrierprotein-  (cytosol)
   Genes: BPNJPA_01115

mupirocin biosynthesis
1. Malonyl-CoA:[acyl-carrier-protein] S-malonyltransferase, EC 2.3.1.39
   Malonyl-CoA + ACP → CoA + Malonyl-acyl-carrierprotein-  (cytosol)
   Genes: BPNJPA_01115

bryostatin biosynthesis
1. Malonyl-CoA:[acyl-carrier-protein] S-malonyltransferase, EC 2.3.1.39
   Malonyl-CoA + ACP → CoA + Malonyl-acyl-carrierprotein-  (cytosol)
   Genes: BPNJPA_01115

pederin biosynthesis
1. Malonyl-CoA:[acyl-carrier-protein] S-malonyltransferase, EC 2.3.1.39
   Malonyl-CoA + ACP → CoA + Malonyl-acyl-carrierprotein-  (cytosol)
   Genes: BPNJPA_01115

PWY-8438
1. Malonyl-CoA:[acyl-carrier-protein] S-malonyltransferase, EC 2.3.1.39
   Malonyl-CoA + ACP → CoA + Malonyl-acyl-carrierprotein-  (cytosol)
   Genes: BPNJPA_01115

L-glutamate biosynthesis V
1. L-Glutamate:ferredoxin oxidoreductase (transaminating), EC 1.4.7.1
   2 H+ + 2-Oxoglutarate + L-Glutamine + 2 Reducedferredoxin → 2 L-Glutamate + 2 Oxidizedferredoxin  (cytosol)
   Genes: BPNJPA_12850

ammonia assimilation cycle II
1. L-Glutamate:ferredoxin oxidoreductase (transaminating), EC 1.4.7.1
   2 H+ + 2-Oxoglutarate + L-Glutamine + 2 Reducedferredoxin → 2 L-Glutamate + 2 Oxidizedferredoxin  (cytosol)
   Genes: BPNJPA_12850

biotin biosynthesis from 8-amino-7-oxononanoate I
1. Dethiobiotin:sulfur sulfurtransferase, EC 2.8.1.6
   2 S-Adenosyl-L-methionine + 2 Reducedferredoxin + S + Dethiobiotin → 2 L-Methionine + BIOT + 2 Oxidizedferredoxin + 2 5'-Deoxyadenosine  (cytosol)
   Genes: BPNJPA_13355

biotin biosynthesis from 8-amino-7-oxononanoate II
1. Dethiobiotin:sulfur sulfurtransferase, EC 2.8.1.6
   2 S-Adenosyl-L-methionine + 2 Reducedferredoxin + S + Dethiobiotin → 2 L-Methionine + BIOT + 2 Oxidizedferredoxin + 2 5'-Deoxyadenosine  (cytosol)
   Genes: BPNJPA_13355

biotin biosynthesis from 8-amino-7-oxononanoate III
1. Dethiobiotin:sulfur sulfurtransferase, EC 2.8.1.6
   2 S-Adenosyl-L-methionine + 2 Reducedferredoxin + S + Dethiobiotin → 2 L-Methionine + BIOT + 2 Oxidizedferredoxin + 2 5'-Deoxyadenosine  (cytosol)
   Genes: BPNJPA_13355

PYR-ACCOA-FROX
1. pyruvate ferredoxin oxidoreductase, EC 1.2.7.1
   CO2 + H+ + Acetyl-CoA + 2 Reducedferredoxin ⇌ Pyruvate + CoA + 2 Oxidizedferredoxin  (cytosol)
   Genes: BPNJPA_04440

starch degradation IV
1. Cyclomaltodextrin dextrin-hydrolase (decyclizing), EC 3.2.1.54, 3.2.1.12, 3.2.1.13
   H2O + Cyclomaltodextrin ⇌ Maltodextrin  (cytosol)
   Genes: BPNJPA_01005 or BPNJPA_02925 or BPNJPA_04510

queuosine biosynthesis
1. tRNA-guanine:queuine tRNA-ribosyltransferase, EC 2.4.2.29
   Base Q + tRNA guanine ⇌ H+ + Guanine + tRNA queuine  (cytosol)
   Genes: BPNJPA_09145

queuosine biosynthesis III (queuosine salvage)
1. tRNA-guanine:queuine tRNA-ribosyltransferase, EC 2.4.2.29
   Base Q + tRNA guanine ⇌ H+ + Guanine + tRNA queuine  (cytosol)
   Genes: BPNJPA_09145

phospholipid remodeling (phosphatidylcholine, yeast)
1. Phospholipid:1,2-diacyl-sn-glycerol O-acyltransferase, EC 2.3.1.158
   1,2-Diacyl-sn-glycerol + Phospholipid ⇌ Triglyceride + Lysophospholipid  (cytosol)
   Genes: BPNJPA_00145

diacylglycerol and triacylglycerol biosynthesis
1. Phospholipid:1,2-diacyl-sn-glycerol O-acyltransferase, EC 2.3.1.158
   1,2-Diacyl-sn-glycerol + Phospholipid ⇌ Triglyceride + Lysophospholipid  (cytosol)
   Genes: BPNJPA_00145

polymyxin resistance
1. rxn07474, EC 2.6.1.92, 2.6.1.87
   L-Glutamate + UDP-L-Ara4O ⇌ 2-Oxoglutarate + UDP-L-Ara4N  (cytosol)
   Genes: BPNJPA_10045

L-ascorbate biosynthesis I (L-galactose pathway)
1. L-galactose:NAD+ 1-oxidoreductase, EC 1.1.1.316
   NAD + L-Galactose ⇌ H+ + NADH + L-Galactono-1,4-lactone  (cytosol)
   Genes: BPNJPA_08490

cis-genanyl-CoA degradation
1. 3-hydroxy-3-(4-methylpent-3-en-1-yl)glutaryl-CoA acetate-lyase (7-methyl-3-oxooct-6-enoyl-CoA-forming), EC 4.1.3.4
   3-Hydroxy-3-(4-methylpent-3-en-1-yl)glutaryl-CoA ⇌ Acetate + 7-Methyl-3-oxo-6-octenoyl-CoA  (cytosol)

glycogen biosynthesis II (from UDP-D-Glucose)
1. 1,4-alpha-glucan branching enzyme (glycogen -> bglycogen), EC 2.4.1.18
   branching glycogen → Glycogen  (cytosol)
   Genes: BPNJPA_14915
2. 1,4-alpha-glucan branching enzyme, EC 2.4.1.18
   Amylose ⇌ Glycogen  (cytosol)
   Genes: BPNJPA_14915

D-glucarate degradation I
1. ATP:(R)-glycerate 2-phosphotransferase, EC 2.7.1.31
   ATP + Glycerate → H+ + ADP + 2-Phospho-D-glycerate  (cytosol)
   Genes: BPNJPA_07900

2-O-alpha-mannosyl-D-glycerate degradation
1. ATP:(R)-glycerate 2-phosphotransferase, EC 2.7.1.31
   ATP + Glycerate → H+ + ADP + 2-Phospho-D-glycerate  (cytosol)
   Genes: BPNJPA_07900

2-deoxy-D-ribose degradation II
1. ATP:(R)-glycerate 2-phosphotransferase, EC 2.7.1.31
   ATP + Glycerate → H+ + ADP + 2-Phospho-D-glycerate  (cytosol)
   Genes: BPNJPA_07900

pyruvate to cytochrome bo oxidase electron transfer
1. pyruvic (cytochrome b1) dehydrogenase, EC 1.2.5.1, 1.2.2.2
   Pyruvate + H2O + Ubiquinone-8 → CO2 + Acetate + Ubiquinol-8  (cytosol)
   Genes: BPNJPA_04755 or BPNJPA_09125

pyruvate to cytochrome bd oxidase electron transfer
1. pyruvic (cytochrome b1) dehydrogenase, EC 1.2.5.1, 1.2.2.2
   Pyruvate + H2O + Ubiquinone-8 → CO2 + Acetate + Ubiquinol-8  (cytosol)
   Genes: BPNJPA_04755 or BPNJPA_09125

acetoin degradation
1. acetyl-CoA:acetoin O-acetyltransferase, EC 2.3.1.190
   NAD + CoA + ACTN → H+ + NADH + Acetyl-CoA + Acetaldehyde  (cytosol)

L-malate degradation I
1. malolactic enzyme, EC 4.1.1.101
   H+ + L-Malate → CO2 + L-Lactate  (cytosol)
   Genes: BPNJPA_09675

trans-4-hydroxy-L-proline degradation I
1. D-4-Hydroxy-2-oxoglutarate glyoxylate-lyase, EC 4.1.1.112, 4.1.1.3, 7.2.4.2
   (2R)-2-hydroxy-4-oxopentanedioate ⇌ Pyruvate + Glyoxalate  (cytosol)
   Genes: BPNJPA_07125 or BPNJPA_12335

phosphopantothenate biosynthesis III (archaebacteria)
1. (R)-4-phosphopantoate:beta-alanine ligase (AMP-forming), EC 6.3.2.36
   ATP + beta-Alanine + (2R)-2-hydroxy-3,3-dimethyl-4-(phosphonatooxy)butanoate → 2 H+ + AMP + PPi + 4-phosphopantothenate  (cytosol)
   Genes: BPNJPA_13020

hydrogen production I
1. electron bifurcating hydrogenase (NAD, ferredoxin), EC 1.12.1.4
   3 H+ + NADH + 2 Reducedferredoxin → NAD + 2 Oxidizedferredoxin + 2 H2  (cytosol)
   Genes: BPNJPA_04970

iso-bile acids biosynthesis II
1. lithocholate dehydrogenase, EC 1.1.1.392
   NADP + Lithocholate ⇌ H+ + NADPH + 3-Oxo-5beta-cholanate  (cytosol)
   Genes: BPNJPA_01110 or BPNJPA_11620
2. 3alpha-hydroxycholanate dehydrogenase (NADP+) utilizing DCA, EC 1.1.1.392
   NADP + Deoxycholate ⇌ H+ + NADPH + (5beta,12alpha)-12-hydroxy-3-oxocholan-24-oate  (cytosol)
   Genes: BPNJPA_01110 or BPNJPA_11620

L-alanine biosynthesis III
1. RXN-9787, EC 2.8.1.7
   L-Cysteine + a [ThiI sulfur-carrier protein]-L-cysteine → L-Alanine + a ThiI persulfide  (cytosol)
   Genes: BPNJPA_06095 or BPNJPA_06940 or BPNJPA_11860
2. RXN-9788, EC 2.8.1.7
   2 Reducedferredoxin + a ThiI persulfide + Adenylated-ThiS-Proteins → AMP + 2 Oxidizedferredoxin + a [ThiI sulfur-carrier protein]-L-cysteine + C-terminal Gly-NH-CH(2)-C(O)SH residue  (cytosol)
   Genes: BPNJPA_06095 or BPNJPA_06940 or BPNJPA_11860

molybdopterin biosynthesis
1. RXN-9787, EC 2.8.1.7
   L-Cysteine + a [ThiI sulfur-carrier protein]-L-cysteine → L-Alanine + a ThiI persulfide  (cytosol)
   Genes: BPNJPA_06095 or BPNJPA_06940 or BPNJPA_11860
2. RXN-9788, EC 2.8.1.7
   2 Reducedferredoxin + a ThiI persulfide + Adenylated-ThiS-Proteins → AMP + 2 Oxidizedferredoxin + a [ThiI sulfur-carrier protein]-L-cysteine + C-terminal Gly-NH-CH(2)-C(O)SH residue  (cytosol)
   Genes: BPNJPA_06095 or BPNJPA_06940 or BPNJPA_11860

[2Fe-2S] iron-sulfur cluster biosynthesis
1. RXN-9787, EC 2.8.1.7
   L-Cysteine + a [ThiI sulfur-carrier protein]-L-cysteine → L-Alanine + a ThiI persulfide  (cytosol)
   Genes: BPNJPA_06095 or BPNJPA_06940 or BPNJPA_11860
2. RXN-9788, EC 2.8.1.7
   2 Reducedferredoxin + a ThiI persulfide + Adenylated-ThiS-Proteins → AMP + 2 Oxidizedferredoxin + a [ThiI sulfur-carrier protein]-L-cysteine + C-terminal Gly-NH-CH(2)-C(O)SH residue  (cytosol)
   Genes: BPNJPA_06095 or BPNJPA_06940 or BPNJPA_11860

tRNA-uridine 2-thiolation and selenation (bacteria)
1. RXN-9787, EC 2.8.1.7
   L-Cysteine + a [ThiI sulfur-carrier protein]-L-cysteine → L-Alanine + a ThiI persulfide  (cytosol)
   Genes: BPNJPA_06095 or BPNJPA_06940 or BPNJPA_11860
2. RXN-9788, EC 2.8.1.7
   2 Reducedferredoxin + a ThiI persulfide + Adenylated-ThiS-Proteins → AMP + 2 Oxidizedferredoxin + a [ThiI sulfur-carrier protein]-L-cysteine + C-terminal Gly-NH-CH(2)-C(O)SH residue  (cytosol)
   Genes: BPNJPA_06095 or BPNJPA_06940 or BPNJPA_11860

bis(guanylyl molybdopterin) cofactor sulfurylation
1. RXN-9787, EC 2.8.1.7
   L-Cysteine + a [ThiI sulfur-carrier protein]-L-cysteine → L-Alanine + a ThiI persulfide  (cytosol)
   Genes: BPNJPA_06095 or BPNJPA_06940 or BPNJPA_11860
2. RXN-9788, EC 2.8.1.7
   2 Reducedferredoxin + a ThiI persulfide + Adenylated-ThiS-Proteins → AMP + 2 Oxidizedferredoxin + a [ThiI sulfur-carrier protein]-L-cysteine + C-terminal Gly-NH-CH(2)-C(O)SH residue  (cytosol)
   Genes: BPNJPA_06095 or BPNJPA_06940 or BPNJPA_11860

cytidylyl molybdenum cofactor sulfurylation
1. RXN-9787, EC 2.8.1.7
   L-Cysteine + a [ThiI sulfur-carrier protein]-L-cysteine → L-Alanine + a ThiI persulfide  (cytosol)
   Genes: BPNJPA_06095 or BPNJPA_06940 or BPNJPA_11860
2. RXN-9788, EC 2.8.1.7
   2 Reducedferredoxin + a ThiI persulfide + Adenylated-ThiS-Proteins → AMP + 2 Oxidizedferredoxin + a [ThiI sulfur-carrier protein]-L-cysteine + C-terminal Gly-NH-CH(2)-C(O)SH residue  (cytosol)
   Genes: BPNJPA_06095 or BPNJPA_06940 or BPNJPA_11860

incomplete reductive TCA cycle
1. 2-oxoglutarate synthase, EC 1.2.7.3, 1.2.7.9
   CO2 + H+ + Succinyl-CoA + 2 Reducedferredoxin ⇌ 2-Oxoglutarate + CoA + 2 Oxidizedferredoxin  (cytosol)

5,6-dimethylbenzimidazole biosynthesis II (anaerobic)
1. 5-hydroxybenzimidazole synthase, EC 4.1.99.23
   NADH + S-Adenosyl-L-methionine + AIR → H+ + NH3 + Phosphate + NAD + Formate + L-Methionine + 5'-Deoxyadenosine + 5-hydroxybenzimidazole  (cytosol)
   Genes: BPNJPA_10330

PWY-8095
1. 5-hydroxybenzimidazole synthase, EC 4.1.99.23
   NADH + S-Adenosyl-L-methionine + AIR → H+ + NH3 + Phosphate + NAD + Formate + L-Methionine + 5'-Deoxyadenosine + 5-hydroxybenzimidazole  (cytosol)
   Genes: BPNJPA_10330

PWY-8096
1. 5-hydroxybenzimidazole synthase, EC 4.1.99.23
   NADH + S-Adenosyl-L-methionine + AIR → H+ + NH3 + Phosphate + NAD + Formate + L-Methionine + 5'-Deoxyadenosine + 5-hydroxybenzimidazole  (cytosol)
   Genes: BPNJPA_10330

PWY-8097
1. 5-hydroxybenzimidazole synthase, EC 4.1.99.23
   NADH + S-Adenosyl-L-methionine + AIR → H+ + NH3 + Phosphate + NAD + Formate + L-Methionine + 5'-Deoxyadenosine + 5-hydroxybenzimidazole  (cytosol)
   Genes: BPNJPA_10330

NADP-RED-FD-NADH
1. Coupled NADP reduction via ferredoxin and NADH (Nfn), EC 1.6.1.4
   H+ + NADH + 2 NADP + 2 Reducedferredoxin → NAD + 2 NADPH + 2 Oxidizedferredoxin  (cytosol)
   Genes: BPNJPA_09010

NA-TRANSLOCATING-RNF
1. Na(+)-translocating ferredoxin:NAD(+) oxidoreductase complex
   H+ [cytosol] + NAD [cytosol] + 2 Na+ [cytosol] + 2 Reducedferredoxin [cytosol] → NADH [cytosol] + 2 Na+ [extracellular space] + 2 Oxidizedferredoxin [cytosol]
   Genes: BPNJPA_01530 and BPNJPA_07165 and BPNJPA_07170 and BPNJPA_07175 and BPNJPA_07180 and BPNJPA_07185

(1,4)-beta-D-xylan degradation
1. Extracellular xylooligosaccharide degradation, EC 3.2.1.37
   9 H2O + Xylan-b-1-4-e0 → 10 Xylose  (extracellular space)
   Genes: BPNJPA_12345

trehalose biosynthesis V
1. debranching enzyme, glycogen α-1,6-glucanohydrolase, EC 3.2.1.68
   H2O + Glycogen → Maltose + Amylotriose  (extracellular space)
   Genes: BPNJPA_05965 or BPNJPA_09775